Chloroalkane and chloroalkene degradation in Myxococcus fulvus (strain ATCC BAA-855 / HW-1)
Subsystem of Path2Models BMID000000142005, a genome-scale metabolic model of Myxococcus fulvus (strain ATCC BAA-855 / HW-1). It holds 5 reactions and 6 genes.
The model assigns no subsystems; reactions are grouped by the KEGG pathway of their KEGG reaction, so a group may be only a fragment of its pathway. Arrows are two-way because the pipeline did not curate directions.

1. trans-3-Chloro-2-propene-1-ol:NAD+ oxidoreductase (MNXR15972_i), EC 1.1.1.1
   H(+) + NADH(2-) + trans-3-Chloroallyl aldehyde <=> 3-chloroprop-2-en-1-ol + NAD(+)  (intracellular)
   Genes: LILAB_06415 or LILAB_10925

2. cis-3-chloro-2-propene-1-ol:NAD+ oxidoreductase (MNXR15973_i), EC 1.1.1.1
   H(+) + NADH(2-) + cis-3-Chloroallyl aldehyde <=> cis-3-chloroprop-2-en-1-ol + NAD(+)  (intracellular)
   Genes: LILAB_06415 or LILAB_10925

3. Formaldehyde:NAD+ oxidoreductase (MNXR651_i), EC 1.2.1.22, 1.2.1.24, 1.2.1.3, 1.2.1.32, 1.2.1.46, 1.5.1.12
   H2O + formaldehyde + NAD(+) <=> 2 H(+) + NADH(2-) + formate  (intracellular)
   Genes: LILAB_04645 or LILAB_34735 or MetaCyc_GJEO_920_MONOMER

4. toluene dioxygenase (MNXR61048_i), EC 1.14.12.11
   5 H(+) + 2 formate + 3 Cl(-) + NAD(+) <=> H(+) + NADH(2-) + trichloroethene + 2 H2O + dioxygen  (intracellular)
   Genes: LILAB_21545

5. toluene dioxygenase (MNXR61047_i), EC 1.14.12.11
   4 H(+) + 3 Cl(-) + glyoxylate + NAD(+) <=> H(+) + NADH(2-) + trichloroethene + H2O + dioxygen  (intracellular)
   Genes: LILAB_21545

Genes: LILAB_06415, LILAB_10925, LILAB_04645, LILAB_34735, MetaCyc_GJEO_920_MONOMER, LILAB_21545